A KEGG organism pathway
Organism: Chlamydia pneumoniae J138 (Prokaryotes > Bacteria > Chlamydiota > Chlamydia)
Genes are placed on KEGG's reference pathway by orthology. The organism may not use every step.

[Reaction sequence 1 (genes listed for only part of it)]
(1) GTP => 2,5-Diamino-6-(5-phospho-D-ribosylamino)pyrimidin-4(3H)-one. GTP + 4 H2O <=> Formate + 2,5-Diamino-6-(5-phospho-D-ribosylamino)pyrimidin-4(3H)-one + 2 Orthophosphate (R00425, EC 3.5.4.25). Catalysed by 3,4-dihydroxy 2-butanone 4-phosphate synthase / GTP cyclohydrolase II: ribA_ribB.
(2) 2,5-Diamino-6-(5-phospho-D-ribosylamino)pyrimidin-4(3H)-one => Dihydroneopterin phosphate. Reaction R11072. No gene is listed for this step.
(3) Dihydroneopterin phosphate => 7,8-Dihydroneopterin. Reaction R04621. No gene is listed for this step.
(4) 7,8-Dihydroneopterin => 6-(Hydroxymethyl)-7,8-dihydropterin. 7,8-Dihydroneopterin <=> Glycolaldehyde + 6-(Hydroxymethyl)-7,8-dihydropterin (R03504, EC 4.1.2.25). Catalysed by 7,8-dihydroneopterin aldolase/epimerase/oxygenase: folX.
(5) 6-(Hydroxymethyl)-7,8-dihydropterin => 6-Hydroxymethyl-7,8-dihydropterin diphosphate. ATP + 6-(Hydroxymethyl)-7,8-dihydropterin <=> AMP + 6-Hydroxymethyl-7,8-dihydropterin diphosphate (R03503, EC 2.7.6.3). Catalysed by 2-amino-4-hydroxy-6-hydroxymethyldihydropteridine diphosphokinase / dihydropteroate synthase: folP.
(6) From the product of step 4: 6-(Hydroxymethyl)-7,8-dihydropterin => Dihydropteroate. 6-(Hydroxymethyl)-7,8-dihydropterin + 4-Aminobenzoate <=> Dihydropteroate + H2O (R03066, EC 2.5.1.15). Catalysed by 2-amino-4-hydroxy-6-hydroxymethyldihydropteridine diphosphokinase / dihydropteroate synthase: folP.
(7) From the product of step 5: 6-Hydroxymethyl-7,8-dihydropterin diphosphate => Dihydropteroate. 6-Hydroxymethyl-7,8-dihydropterin diphosphate + 4-Aminobenzoate <=> Diphosphate + Dihydropteroate (R03067, EC 2.5.1.15). Catalysed by 2-amino-4-hydroxy-6-hydroxymethyldihydropteridine diphosphokinase / dihydropteroate synthase: folP.
(8) Dihydropteroate => Dihydrofolate. ATP + Dihydropteroate + L-Glutamate <=> ADP + Orthophosphate + Dihydrofolate (R02237, EC 6.3.2.12, 6.3.2.17). Catalysed by dihydrofolate synthase / folylpolyglutamate synthase: CPj0760.
(9) Dihydrofolate <=> Tetrahydrofolate. Tetrahydrofolate + NAD+ <=> Dihydrofolate + NADH + H+ (R00936, EC 1.5.1.3). Catalysed by dihydrofolate reductase: folA. Alternatively: Tetrahydrofolate + NADP+ <=> Dihydrofolate + NADPH + H+ (R00939, EC 1.5.1.3). Catalysed by dihydrofolate reductase: folA.

[Further reactions]
- 7,8-Dihydroneopterin => 7,8-Dihydroxanthopterin. 7,8-Dihydroneopterin + Oxygen <=> 7,8-Dihydroxanthopterin + Formate + Glycolaldehyde (R11037, EC 1.13.11.81). Catalysed by 7,8-dihydroneopterin aldolase/epimerase/oxygenase: folX.
- 7,8-Dihydroneopterin <=> 7,8-Dihydromonapterin (R11073, EC 5.1.99.8). Catalysed by 7,8-dihydroneopterin aldolase/epimerase/oxygenase: folX.
- Dihydrofolate <=> Folate. Dihydrofolate + NAD+ <=> Folate + NADH + H+ (R02235, EC 1.5.1.3). Catalysed by dihydrofolate reductase: folA.
- Folate => Tetrahydrofolate. Tetrahydrofolate + 2 NAD+ <=> Folate + 2 NADH + 2 H+ (R00937, EC 1.5.1.3). Catalysed by dihydrofolate reductase: folA.
- Tetrahydrofolate <=> THF-L-glutamate. ATP + Tetrahydrofolate + L-Glutamate <=> ADP + Orthophosphate + THF-L-glutamate (R00942, EC 6.3.2.17). Catalysed by dihydrofolate synthase / folylpolyglutamate synthase: CPj0760.
- Folate => Tetrahydrofolate. Tetrahydrofolate + 2 NADP+ <=> Folate + 2 NADPH + 2 H+ (R00940, EC 1.5.1.3). Catalysed by dihydrofolate reductase: folA.
- Dihydrofolate <=> Folate. Dihydrofolate + NADP+ <=> Folate + NADPH + H+ (R02236, EC 1.5.1.3). Catalysed by dihydrofolate reductase: folA.
- 7,8-Dihydrobiopterin => Tetrahydrobiopterin. Tetrahydrobiopterin + NADP+ <=> 7,8-Dihydrobiopterin + NADPH + H+ (R11765, EC 1.5.1.3). Catalysed by dihydrofolate reductase: folA.
- THF-polyglutamate <=> THF-polyglutamate. ATP + THF-polyglutamate(n) + L-Glutamate <=> ADP + Orthophosphate + THF-polyglutamate(n+1) (R04241, EC 6.3.2.17). Catalysed by dihydrofolate synthase / folylpolyglutamate synthase: CPj0760.

[Compounds on the reference map, across all species]
GTP; Tetrahydrofolate; 5-Phospho-alpha-D-ribose 1-diphosphate; 4-Hydroxybenzoate; Chorismate; Glycolaldehyde; Dihydrobiopterin; Tetrahydrobiopterin; Dihydrofolate; Folate; 4-Aminobenzoate; Sepiapterin; Dihydropteroate; 5,6,7,8-Tetrahydromethanopterin; 6-(Hydroxymethyl)-7,8-dihydropterin; 2,5-Diamino-6-(5-phospho-D-ribosylamino)pyrimidin-4(3H)-one; Pyrimidodiazepine; 7,8-Dihydrobiopterin; THF-polyglutamate; 6-Pyruvoyltetrahydropterin; 6-Lactoyl-5,6,7,8-tetrahydropterin; 6-Hydroxymethyl-7,8-dihydropterin diphosphate; 7,8-Dihydroneopterin; 7,8-Dihydroneopterin 3'-triphosphate; Formamidopyrimidine nucleoside triphosphate; 2,5-Diaminopyrimidine nucleoside triphosphate; Molybdopterin; Dihydroneopterin phosphate; Neopterin; 7,8-Dihydromethanopterin; 2,5-Diamino-6-(5'-triphosphoryl-3',4'-trihydroxy-2'-oxopentyl)-amino-4-oxopyrimidine; Biopterin; THF-L-glutamate; 4-Amino-4-deoxychorismate; 4a-Hydroxytetrahydrobiopterin; 7-Cyano-7-carbaguanine; 7-Aminomethyl-7-carbaguanine; Molybdoenzyme molybdenum cofactor; Precursor Z; Tetrahydrosarcinapterin; Adenylated molybdopterin; Guanylyl molybdenum cofactor; 6-Carboxy-5,6,7,8-tetrahydropterin; 7-Carboxy-7-carbaguanine; L-threo-Tetrahydrobiopterin; 4-(beta-D-Ribofuranosyl)aniline 5'-phosphate; N-[(7,8-Dihydropterin-6-yl)methyl]-4-(beta-D-ribofuranosyl)aniline 5'-phosphate; 7,8-Dihydroneopterin 2'-phosphate; 7,8-Dihydroneopterin 2',3'-cyclic phosphate; 5,6,7,8-Tetrahydromonapterin; 7,8-Dihydromonapterin; 7,8-Dihydroxanthopterin; 7,8-Dihydromonapterin 3'-triphosphate; 4-(beta-D-Ribofuranosyl)phenol 5'-phosphate; (8S)-3',8-Cyclo-7,8-dihydroguanosine 5'-triphosphate; Cytidylyl molybdenum cofactor; Thio-molybdenum cofactor; 6-(1'-Hydroxy-2'-oxopropyl)-tetrahydropterin

This pathway is Folate biosynthesis - Chlamydia pneumoniae J138.
KEGG pathway cpj00790
Class: Metabolism > Metabolism of cofactors and vitamins

[Related pathways]
- Purine metabolism; Phenylalanine, tyrosine and tryptophan biosynthesis; One carbon pool by folate; Methane metabolism
